Pathway: Carbon fixation in photosynthetic organisms - Escherichia coli LY180
KEGG pathway ecol00710
Organism: Escherichia coli LY180 (Prokaryotes > Bacteria > Enterobacteria > Escherichia)
Projected from a reference pathway through KEGG orthologs, so not all of it need apply to this organism.
Class: Metabolism > Energy metabolism

CAM (Crassulacean acid metabolism), dark (module M00168, complete in this genome)
1. Phosphoenolpyruvate + CO2 => Oxaloacetate. Orthophosphate + Oxaloacetate <=> H2O + Phosphoenolpyruvate + CO2 (R00345, EC 4.1.1.31). Catalysed by phosphoenolpyruvate carboxylase: LY180_20760.
2. Oxaloacetate => (S)-Malate. (S)-Malate + NAD+ <=> Oxaloacetate + NADH + H+ (R00342, EC 1.1.1.37). Catalysed by malate dehydrogenase: LY180_16680.

Reductive pentose phosphate cycle (Calvin cycle) (module M00165, partly present)
1. CO2 + D-Ribulose 1,5-bisphosphate => 3-Phospho-D-glycerate. Reaction R00024. No gene is listed for this step.
2. 3-Phospho-D-glycerate => 3-Phospho-D-glyceroyl phosphate. ATP + 3-Phospho-D-glycerate <=> ADP + 3-Phospho-D-glyceroyl phosphate (R01512, EC 2.7.2.3). Catalysed by phosphoglycerate kinase: LY180_15060.
3. 3-Phospho-D-glyceroyl phosphate => D-Glyceraldehyde 3-phosphate. D-Glyceraldehyde 3-phosphate + Orthophosphate + NAD+ <=> 3-Phospho-D-glyceroyl phosphate + NADH + H+ (R01061, EC 1.2.1.12). Catalysed by glyceraldehyde 3-phosphate dehydrogenase (phosphorylating): LY180_07375, LY180_09260.
4. D-Glyceraldehyde 3-phosphate <=> Glycerone phosphate (R01015, EC 5.3.1.1). Catalysed by triosephosphate isomerase (TIM): LY180_20555.
5. D-Glyceraldehyde 3-phosphate + Glycerone phosphate => D-Fructose 1,6-bisphosphate. D-Fructose 1,6-bisphosphate <=> Glycerone phosphate + D-Glyceraldehyde 3-phosphate (R01068, EC 4.1.2.13). Catalysed by fructose-bisphosphate aldolase, class II: LY180_15055; fructose-bisphosphate aldolase, class I: LY180_10965.
6. D-Fructose 1,6-bisphosphate => D-Fructose 6-phosphate. D-Fructose 1,6-bisphosphate + H2O <=> D-Fructose 6-phosphate + Orthophosphate (R00762, EC 3.1.3.11). Catalysed by fructose-1,6-bisphosphatase II: LY180_15105, LY180_20585; fructose-1,6-bisphosphatase I: LY180_22225.
7. D-Fructose 6-phosphate + D-Glyceraldehyde 3-phosphate <=> D-Erythrose 4-phosphate + D-Xylulose 5-phosphate (R01067, EC 2.2.1.1). Catalysed by transketolase: LY180_12630, LY180_15125.
8. D-Erythrose 4-phosphate + Glycerone phosphate => Sedoheptulose 1,7-bisphosphate. Sedoheptulose 1,7-bisphosphate <=> Glycerone phosphate + D-Erythrose 4-phosphate (R01829, EC 4.1.2.13). Catalysed by fructose-bisphosphate aldolase, class II: LY180_15055; fructose-bisphosphate aldolase, class I: LY180_10965.
9. From the product of step 7: D-Erythrose 4-phosphate + D-Fructose 6-phosphate => Sedoheptulose 7-phosphate + D-Glyceraldehyde 3-phosphate. Sedoheptulose 7-phosphate + D-Glyceraldehyde 3-phosphate <=> D-Erythrose 4-phosphate + D-Fructose 6-phosphate (R08575, EC 2.2.1.2). Catalysed by transaldolase: LY180_00045, LY180_12625.
10. From the product of step 8: Sedoheptulose 1,7-bisphosphate => Sedoheptulose 7-phosphate. Reaction R01845. No gene is listed for this step.
11. Sedoheptulose 7-phosphate + D-Glyceraldehyde 3-phosphate <=> D-Ribose 5-phosphate + D-Xylulose 5-phosphate (R01641, EC 2.2.1.1). Catalysed by transketolase: LY180_12630, LY180_15125.
12. D-Ribose 5-phosphate <=> D-Ribulose 5-phosphate (R01056, EC 5.3.1.6). Catalysed by ribose 5-phosphate isomerase A: LY180_14995; ribose 5-phosphate isomerase B: LY180_21490.
13. From the product of step 11: D-Xylulose 5-phosphate => D-Ribulose 5-phosphate. D-Ribulose 5-phosphate <=> D-Xylulose 5-phosphate (R01529, EC 5.1.3.1). Catalysed by ribulose-phosphate 3-epimerase: LY180_17360.
14. D-Ribulose 5-phosphate => D-Ribulose 1,5-bisphosphate. ATP + D-Ribulose 5-phosphate <=> ADP + D-Ribulose 1,5-bisphosphate (R01523, EC 2.7.1.19). Catalysed by phosphoribulokinase: LY180_17210.

Further reactions
  Oxaloacetate => Phosphoenolpyruvate. ATP + Oxaloacetate <=> ADP + Phosphoenolpyruvate + CO2 (R00341, EC 4.1.1.49). Catalysed by phosphoenolpyruvate carboxykinase (ATP): LY180_17445.
  (S)-Malate <=> Pyruvate + CO2. (S)-Malate + NADP+ <=> Pyruvate + CO2 + NADPH + H+ (R00216, EC 1.1.1.40). Catalysed by malate dehydrogenase (oxaloacetate-decarboxylating)(NADP+): LY180_12620.

Modules complete in this genome
  CAM (Crassulacean acid metabolism), dark (M00168)
